One subsystem of SRR9219941.asm1 (Gibbons-Lab/2021_microbiome_course_data), a genome-scale metabolic model of an organism or community that the file does not name: 17 reactions and 13 genes.
The model file names no subsystems; reactions are grouped by the subsystem or pathway that their identifiers have in BiGG, VMH, KEGG or MetaCyc, so a group may be only a fragment of its pathway.

reaction | equation | compartment | EC | gene rule | PMID
Lysine racemase | L-Lysine ⇌ D-Lysine | cytosol | 5.1.1.5, 5.1.1.9 | k141_223_71 | -
D Amino acid dehydrogenase | FAD + H2O + D-Lysine → 6-Amino-2-oxohexanoate + FADH2 + Ammonium | cytosol | - | k141_67_25 | -
PPD2CSPp spontaneous cyclization reaction | 6-Amino-2-oxohexanoate → Delta1-Piperideine-2-carboxylate + H2O | cytosol | - | none (spontaneous) | -
L PipecolateNADP 2 oxidoreductase | Delta1-Piperideine-2-carboxylate + H+ + NADPH → L-pipecolic acid; piperidine-2-carboxylic acid + NADP+ | cytosol | 1.5.1.1, 1.5.1.21, 1.5.1.25 | - | -
L Pipecolateoxygen 1 6 oxidoreductase | L-pipecolic acid; piperidine-2-carboxylic acid + O2 → Hydrogen peroxide + H+ + 2,3,4,5-Tetrahydropyridine-2-carboxylate | cytosol | 1.5.3.7 | k141_224_46 | -
AAPSAS | H2O + H+ + 2,3,4,5-Tetrahydropyridine-2-carboxylate ⇌ L 2 Aminoadipate 6 semialdehyde | cytosol | 1.2.1.31, 1.4.1.18 | none (spontaneous) | -
L-aminoadipate-semialdehyde dehydrogenase (NADH) | L 2 Aminoadipate 6 semialdehyde + H2O + NAD+ → L 2 Aminoadipate + 2 H+ + NADH | cytosol | 1.2.1.31 | - | -
2 aminoadipate transaminase | 2 Oxoadipate + L-Glutamate ⇌ L 2 Aminoadipate + 2-Oxoglutarate | cytosol | 2.6.1.39 | k141_185_86 | -
5-aminopentanoate:2-oxoglutarate aminotransferase | 5-Aminopentanoate + 2-Oxoglutarate ⇌ L-Glutamate + 5-Oxopentanoate | cytosol | 2.6.1.48 | k141_165_93 | -
Glutarate-semialdehyde:NAD+ oxidoreductase | H2O + NAD+ + 5-Oxopentanoate ⇌ Glutarate + 2 H+ + NADH | cytosol | 1.2.1.20 | k141_165_94 or k141_91_7 | -
Glutaryl-CoA synthetase | ATP + CoA + Glutarate → ADP + Glutaryl-CoA mitochondria + Phosphate | cytosol | 6.2.1.6 | k141_206_27 | -
Glutaryl CoAdihydrolipoamide S succinyltransferase | S-Glutaryldihydrolipoamide + CoA ⇌ Dihydrolipoamide + Glutaryl-CoA mitochondria | cytosol | 2.3.1.61 | k141_206_24 or k141_206_25 | -
Glutaryl-CoA dehydrogenase (citosol) | FAD + Glutaryl-CoA mitochondria + H+ → Crotonoyl-CoA + CO2 + FADH2 | cytosol | 1.3.8.6, 1.3.99.7 | k141_232_37 | -
Glutarate hydroxylase | 2-Oxoglutarate + Glutarate + O2 → (S)-2-Hydroxyglutarate + CO2 + Succinate | cytosol | - | k141_165_96 | -
D Lysine2 oxoglutarate aminotransferase | 2-Oxoglutarate + D-Lysine ⇌ 6-Amino-2-oxohexanoate + D-Glutamate | cytosol | - | k141_223_70 | -
D Lysinepyruvate aminotransferase | D-Lysine + Pyruvate ⇌ 6-Amino-2-oxohexanoate + D-Alanine | cytosol | - | k141_223_70 | -
2 Oxoadipatelipoamde 2 oxidoreductase decarboxylating and acceptor succinylating | 2 Oxoadipate + H+ + Lipoamide → S-Glutaryldihydrolipoamide + CO2 | cytosol | 1.2.4.2 | k141_206_25 | -

Subsystem: Lysine metabolism